One subsystem of model_alt (HerbertYao/algal-pcFBA), a genome-scale metabolic model of Chlamydomonas reinhardtii: 23 reactions and 11 genes.

reaction | equation | compartment | EC | gene rule | PMID
UDP-galactose:hydroxyproline 1,4-alpha-D-galactosyltransferase | trans-4-Hydroxy-L-proline (protein-linked) [Golgi Apparatus] + UDP-galactose [Golgi Apparatus] + 4.2735 enzyme_A4GALT [cytosol] => Hyp(4-a1)Gal [Golgi Apparatus] + UDP [Golgi Apparatus] + 4.2735 enzyme_A4GALT_rev [cytosol] | several | - | Cre16.g666334.t1.1 [Cre16.g666334] | -
UDP-arabinose:hydroxyproline 1,4-beta-L-arabinosyltransferase | trans-4-Hydroxy-L-proline (protein-linked) + UDP-L-arabinose => Hyp(4-b1)Ara + UDP | Golgi Apparatus | - | - | -
UDP-galactose:O-glycan 1,2-alpha-D-galactosyltransferase (4hproaragal) | Hyp(4-b1)Ara [Golgi Apparatus] + UDP-galactose [Golgi Apparatus] + 4.2735 enzyme_A2GALT1 [cytosol] => Hyp(4-b1)Ara(2-a1)Gal [Golgi Apparatus] + UDP [Golgi Apparatus] + 4.2735 enzyme_A2GALT1_rev [cytosol] | several | - | Cre16.g666334.t1.1 [Cre16.g666334] | -
UDP-arabinose:O-glycan 1,2-beta-L-arabinosyltransferase (4hproaraara) | Hyp(4-b1)Ara + UDP-L-arabinose => Hyp(4-b1)Ara(2-b1)Ara + UDP | Golgi Apparatus | - | - | -
UDP-galactose:O-glycan 1,2-alpha-D-galactosyltransferase (4hproaraaragal) | Hyp(4-b1)Ara(2-b1)Ara [Golgi Apparatus] + UDP-galactose [Golgi Apparatus] + 4.2735 enzyme_A2GALT2 [cytosol] => Hyp(4-b1)Ara(2-b1)Ara(2-a1)Gal [Golgi Apparatus] + UDP [Golgi Apparatus] + 4.2735 enzyme_A2GALT2_rev [cytosol] | several | - | Cre16.g666334.t1.1 [Cre16.g666334] | -
UDP-galactose:O-glycan 1,3-alpha-D-galactosyltransferase (4hproara(aragal)gal) | Hyp(4-b1)Ara(2-b1)Ara(2-a1)Gal [Golgi Apparatus] + UDP-galactose [Golgi Apparatus] + 4.2735 enzyme_A3GALT1 [cytosol] => Hyp(4-b1)Ara[(2-b1)Ara(2-a1)Gal](3-a1)Gal [Golgi Apparatus] + UDP [Golgi Apparatus] + 4.2735 enzyme_A3GALT1_rev [cytosol] | several | - | Cre16.g666334.t1.1 [Cre16.g666334] | -
UDP-arabinose:O-glycan 1,2-beta-L-arabinosyltransferase (4hproara(aragalara)gal) | Hyp(4-b1)Ara[(2-b1)Ara(2-a1)Gal](3-a1)Gal + UDP-L-arabinose => Hyp(4-b1)Ara[(2-b1)Ara(2-a1)Gal(2-b1)Ara](3-a1)Gal + UDP | Golgi Apparatus | - | - | -
UDP-arabinose:O-glycan 1,2-beta-L-arabinosyltransferase (4hproara(aragal)galara) | Hyp(4-b1)Ara[(2-b1)Ara(2-a1)Gal](3-a1)Gal + UDP-L-arabinose => Hyp(4-b1)Ara[(2-b1)Ara(2-a1)Gal](3-a1)Gal(2-b1)Ara + UDP | Golgi Apparatus | - | - | -
UDP-galactose:O-glycan 1,3-alpha-D-galactosyltransferase (4hproaraara(gal)gal) | Hyp(4-b1)Ara(2-b1)Ara(2-a1)Gal [Golgi Apparatus] + UDP-galactose [Golgi Apparatus] + 4.2735 enzyme_A3GALT3 [cytosol] => Hyp(4-b1)Ara(2-b1)Ara[(2-a1)Gal](3-a1)Gal [Golgi Apparatus] + UDP [Golgi Apparatus] + 4.2735 enzyme_A3GALT3_rev [cytosol] | several | - | Cre16.g666334.t1.1 [Cre16.g666334] | -
S-Adenosyl-L-methionine:O-galactoglycan 6-methyltransferase (4hproaraara(gal)megal) | Hyp(4-b1)Ara(2-b1)Ara[(2-a1)Gal](3-a1)Gal + S-Adenosyl-L-methionine => Hyp(4-b1)Ara(2-b1)Ara[(2-a1)Gal](3-a1)MeGal + S-Adenosyl-L-homocysteine + H+ | Golgi Apparatus | - | - | -
UDP-arabinose:O-glycan 1,5-beta-L-arabinosyltransferase (4hproaraaragalara) | Hyp(4-b1)Ara(2-b1)Ara(2-a1)Gal + UDP-L-arabinose => Hyp(4-b1)Ara(2-b1)Ara(2-a1)Gal(5-b1)Ara + UDP | Golgi Apparatus | - | - | -
UDP-galactose:O-glycan 1,3-alpha-D-galactosyltransferase (4hproara(aragalara)gal) | Hyp(4-b1)Ara(2-b1)Ara(2-a1)Gal(5-b1)Ara [Golgi Apparatus] + UDP-galactose [Golgi Apparatus] + 4.2735 enzyme_A3GALT2 [cytosol] => Hyp(4-b1)Ara[(2-b1)Ara(2-a1)Gal(2-b1)Ara](3-a1)Gal [Golgi Apparatus] + UDP [Golgi Apparatus] + 4.2735 enzyme_A3GALT2_rev [cytosol] | several | - | Cre16.g666334.t1.1 [Cre16.g666334] | -
S-Adenosyl-L-methionine:O-arabinoglycan 3-methyltransferase (4hproaraaragalmeara) | Hyp(4-b1)Ara(2-b1)Ara(2-a1)Gal(5-b1)Ara + S-Adenosyl-L-methionine => Hyp(4-b1)Ara(2-b1)Ara(2-a1)Gal(5-b1)MeAra + S-Adenosyl-L-homocysteine + H+ | Golgi Apparatus | - | - | -
S-Adenosyl-L-methionine:O-galactoglycan 6-methyltransferase (4hproaraaramegal) | Hyp(4-b1)Ara(2-b1)Ara(2-a1)Gal + S-Adenosyl-L-methionine => Hyp(4-b1)Ara(2-b1)Ara(2-a1)MeGal + S-Adenosyl-L-homocysteine + H+ | Golgi Apparatus | - | - | -
UDP-galactose:O-glycan 1,3-alpha-D-galactosyltransferase (4hproara(ara)gal) | Hyp(4-b1)Ara(2-b1)Ara [Golgi Apparatus] + UDP-galactose [Golgi Apparatus] + 4.2735 enzyme_A3GALT4 [cytosol] => Hyp(4-b1)Ara[(2-b1)Ara](3-a1)Gal [Golgi Apparatus] + UDP [Golgi Apparatus] + 4.2735 enzyme_A3GALT4_rev [cytosol] | several | - | Cre16.g666334.t1.1 [Cre16.g666334] | -
UDP-galactose:O-glycan 1,2-alpha-D-galactosyltransferase (4hproara(aragal)gal) | Hyp(4-b1)Ara[(2-b1)Ara](3-a1)Gal [Golgi Apparatus] + UDP-galactose [Golgi Apparatus] + 4.2735 enzyme_A2GALT3 [cytosol] => Hyp(4-b1)Ara[(2-b1)Ara(2-a1)Gal](3-a1)Gal [Golgi Apparatus] + UDP [Golgi Apparatus] + 4.2735 enzyme_A2GALT3_rev [cytosol] | several | - | Cre16.g666334.t1.1 [Cre16.g666334] | -
UDP-arabinose:O-glycan 1,2-beta-L-arabinosyltransferase (4hproara(ara)galara) | Hyp(4-b1)Ara[(2-b1)Ara](3-a1)Gal + UDP-L-arabinose => Hyp(4-b1)Ara[(2-b1)Ara](3-a1)Gal(2-b1)Ara + UDP | Golgi Apparatus | - | - | -
UDP-galactose:O-glycan 1,2-alpha-D-galactosyltransferase (4hproara(ara)galaragal) | Hyp(4-b1)Ara[(2-b1)Ara](3-a1)Gal(2-b1)Ara [Golgi Apparatus] + UDP-galactose [Golgi Apparatus] + 4.2735 enzyme_A2GALT4 [cytosol] => Hyp(4-b1)Ara[(2-b1)Ara](3-a1)Gal(2-b1)Ara(2-a1)Gal [Golgi Apparatus] + UDP [Golgi Apparatus] + 4.2735 enzyme_A2GALT4_rev [cytosol] | several | - | Cre16.g666334.t1.1 [Cre16.g666334] | -
UDP-galactose:O-glycan 1,2-alpha-D-galactosyltransferase (4hproara(aragal)galara) | Hyp(4-b1)Ara[(2-b1)Ara](3-a1)Gal(2-b1)Ara [Golgi Apparatus] + UDP-galactose [Golgi Apparatus] + 4.2735 enzyme_A2GALT6 [cytosol] => Hyp(4-b1)Ara[(2-b1)Ara(2-a1)Gal](3-a1)Gal(2-b1)Ara [Golgi Apparatus] + UDP [Golgi Apparatus] + 4.2735 enzyme_A2GALT6_rev [cytosol] | several | - | Cre16.g666334.t1.1 [Cre16.g666334] | -
UDP-arabinose:O-glycan 1,2-beta-L-arabinosyltransferase (4hproaraaraara) | Hyp(4-b1)Ara(2-b1)Ara + UDP-L-arabinose => Hyp(4-b1)Ara(2-b1)Ara(2-b1)Ara + UDP | Golgi Apparatus | - | - | -
UDP-galactose:O-glycan 1,2-alpha-D-galactosyltransferase (4hproaraaraaragal) | Hyp(4-b1)Ara(2-b1)Ara(2-b1)Ara [Golgi Apparatus] + UDP-galactose [Golgi Apparatus] + 4.2735 enzyme_A2GALT5 [cytosol] => Hyp(4-b1)Ara(2-b1)Ara(2-b1)Ara(2-a1)Gal [Golgi Apparatus] + UDP [Golgi Apparatus] + 4.2735 enzyme_A2GALT5_rev [cytosol] | several | - | Cre16.g666334.t1.1 [Cre16.g666334] | -
UDP-galactose:O-glycan 1,3-alpha-D-galactosyltransferase (4hproaraara(ara)gal) | Hyp(4-b1)Ara(2-b1)Ara(2-b1)Ara [Golgi Apparatus] + UDP-galactose [Golgi Apparatus] + 4.2735 enzyme_A3GALT5 [cytosol] => Hyp(4-b1)Ara(2-b1)Ara[(2-b1)Ara](3-a1)Gal [Golgi Apparatus] + UDP [Golgi Apparatus] + 4.2735 enzyme_A3GALT5_rev [cytosol] | several | - | Cre16.g666334.t1.1 [Cre16.g666334] | -
prolyl 4-hydroxylase | 2-Oxoglutarate + O2 + L-Proline + 4.2735 enzyme_PROAKGOX1 => trans-4-Hydroxy-L-proline (protein-linked) + CO2 + Succinate + 4.2735 enzyme_PROAKGOX1_rev | cytosol | 1.14.11, 1.14.11.2 | Cre01.g014650.t1.2 [Cre01.g014650] or Cre10.g443050.t1.2 [Cre10.g443050] or Cre10.g459900.t1.1 [Cre10.g459900] or Cre11.g481200.t1.2 [Cre11.g481200] or Cre02.g084450.t1.2 [Cre02.g084450] or Cre03.g160200.t1.2 [Cre03.g160200] or Cre04.g217931.t1.1 [Cre04.g217931] or Cre05.g244700.t1.1 [Cre05.g244700] or Cre08.g369300.t1.2 [Cre08.g369300] or Cre10.g428500.t1.1 [Cre10.g428500] | -

Subsystem: O-Glycan biosynthesis